D-Alanine metabolism in Helicobacter pylori 83
Subsystem of Path2Models BMID000000142628, a genome-scale metabolic model of Helicobacter pylori 83. It holds 2 reactions and 2 genes.
The model assigns no subsystems; reactions are grouped by the KEGG pathway of their KEGG reaction, so a group may be only a fragment of its pathway. Arrows are two-way because the pipeline did not curate directions.

1. D-alanine:D-alanine ligase (ADP-forming), EC 6.3.2.4
   H(+) + D-alanyl-D-alanine + ADP + phosphate <-> 2 D-alanine zwitterion + ATP  (intracellular)
   Genes: HMPREF0462_0672

2. alanine racemase, EC 5.1.1.1
   D-alanine zwitterion <-> L-alanine zwitterion  (intracellular)
   Genes: HMPREF0462_0993